One subsystem of ec042 (PaulineGHG/aucomana), a genome-scale metabolic model of an organism or community that the file does not name: 3 reactions and 3 genes.

reaction | equation | compartment | EC | gene rule | PMID
MTA/SAH nucleosidase (5'-methylthioadenosine nucleosidase) | S-adenosyl-L-homocysteine + H2O => S-ribosyl-L-homocysteine + adenine | cytosol | - | EC042_0159 | -
S-ribosylhomocysteinase | S-ribosyl-L-homocysteine => L-homocysteine + autoinducer 2 | cytosol | - | EC042_2884 | -
cystathionine gamma-synthase | O-succinyl-L-homoserine + L-cysteine <=> L-cystathionine + H+ + succinate | cytosol | - | EC042_4313 | -

Genes: EC042_0159, EC042_4313, EC042_2884

Subsystem: L-cysteine biosynthesis VI (reverse transsulfuration)